Parabacteroides_johnsonii (ChildrenGutMicrobialGEMs): Valine, leucine and isoleucine degradation
Organism: Parabacteroides johnsonii
5 reactions.

1. L-Leucine:2-oxoglutarate aminotransferase (rxn00806), EC 2.6.1.42
   2-Oxoglutarate + L-Leucine <=> L-Glutamate + 4MOP  (cyrosol)

2. L-Isoleucine:2-oxoglutarate aminotransferase (rxn01575), EC 2.6.1.42
   2-Oxoglutarate + L-Isoleucine <=> L-Glutamate + 3MOP  (cyrosol)

3. L-Valine:2-oxoglutarate aminotransferase (rxn00903), EC 2.6.1.42
   2-Oxoglutarate + L-Valine <=> 3-Methyl-2-oxobutanoate + L-Glutamate  (cyrosol)

4. 2 Methyl 3 oxopropanoyl CoA CoA carbonylmutase (rxn00602), EC 5.4.99.2
   Succinyl-CoA => L-methylmalonyl-CoA  (cyrosol)
   Genes: unknown gene

5. 2 Methyl 3 oxopropanoyl CoA 2 epimerase (rxn01996), EC 5.1.99.1
   L-methylmalonyl-CoA <=> D-methylmalonyl-CoA  (cyrosol)